Branched-Chain Amino Acid Biosynthesis in Photobacterium profundum SS9
Subsystem of Photobacterium profundum SS9 SEED model (ModelSEED/ProjectNotebooks), a genome-scale metabolic model of Photobacterium profundum SS9. It holds 14 reactions and 12 genes.

reaction | equation | compartment | EC | gene rule | PMID
L-threonine ammonia-lyase | L-Threonine -> NH3 + 2-Oxobutyrate | cytosol | 4.3.1.19 | peg.5773 | -
(S)-2-Aceto-2-hydroxybutanoate pyruvate-lyase (carboxylating) | 2-Oxobutyrate + 2-Hydroxyethyl-ThPP <-> TPP + 2-Aceto-2-hydroxybutanoate | cytosol | 2.2.1.6 | (peg.2652 and peg.2653) or (peg.5769 and peg.5770) | -
pyruvate:thiamin diphosphate acetaldehydetransferase | Pyruvate + TPP + H+ -> CO2 + 2-Hydroxyethyl-ThPP | cytosol | 1.2.4.1 | (peg.2652 and peg.2653) or (peg.5412) or (peg.5769 and peg.5770) | -
2-Acetolactate pyruvate-lyase (carboxylating) | TPP + ALCTT <-> Pyruvate + 2-Hydroxyethyl-ThPP | cytosol | 2.2.1.6 | (peg.2652 and peg.2653) or (peg.5769 and peg.5770) | -
(S)-2-Aceto-2-hydroxybutanoate:NADP+ oxidoreductase (isomerizing) | 2-Aceto-2-hydroxybutanoate <-> (R)-3-Hydroxy-3-methyl-2-oxopentanoate | cytosol | 1.1.1.86 | peg.2308 | -
(R)-2,3-Dihydroxy-3-methylpentanoate:NADP+ oxidoreductase | NADP + 2,3-Dihydroxy-3-methylvalerate <-> NADPH + H+ + (R)-3-Hydroxy-3-methyl-2-oxopentanoate | cytosol | 1.1.1.86 | peg.2308 | -
(R)-2,3-Dihydroxy-3-methylbutanoate:NADP+ oxidoreductase | NADP + 2,3-Dihydroxy-isovalerate <-> NADPH + H+ + 2-Oxo-3-hydroxyisovalerate | cytosol | 1.1.1.86 | peg.2308 | -
2-Acetolactate methylmutase | ALCTT <-> 2-Oxo-3-hydroxyisovalerate | cytosol | 5.4.99.3 | peg.2308 | -
2,3-Dihydroxy-3-methylbutanoate hydro-lyase | 2,3-Dihydroxy-isovalerate -> H2O + 3-Methyl-2-oxobutanoate | cytosol | 4.2.1.9 | peg.5772 | -
3-Carboxy-3-hydroxy-4-methylpentanoate 3-methyl-2-oxobutanoate-lyase | H2O + Acetyl-CoA + 3-Methyl-2-oxobutanoate -> CoA + H+ + 2-Isopropylmalate | cytosol | 2.3.3.13 | peg.2645 | -
2-Isopropylmalate hydro-lyase | 2-Isopropylmalate <-> H2O + 2-Isopropylmaleate | cytosol | 4.2.1.33 | peg.2642 and peg.2643 | -
3-Isopropylmalate hydro-lyase | 3-Isopropylmalate <-> H2O + 2-Isopropylmaleate | cytosol | 4.2.1.33 | peg.2642 and peg.2643 | -
(R)-2,3-Dihydroxy-3-methylpentanoate hydro-lyase | 2,3-Dihydroxy-3-methylvalerate -> H2O + 3MOP | cytosol | 4.2.1.9 | peg.5772 | -
3-Isopropylmalate:NAD+ oxidoreductase | NAD + 3-Isopropylmalate <-> NADH + H+ + 2-isopropyl-3-oxosuccinate | cytosol | 1.1.1.85 | peg.2644 | -